NT5051 (franciscozorrilla/melanie_screen_GEMs): Nucleotides
Organism: an organism or community that the file does not name
3 reactions and 3 genes.
The model file names no subsystems; reactions are grouped by the subsystem or pathway that their identifiers have in BiGG, VMH, KEGG or MetaCyc, so a group may be only a fragment of its pathway.

1. Adenylate kinase (d form) (ADKd)
   DAMP + DATP <-> 2 DADP  (cytosol)
   Genes: NZ_JAHOKL010000009_1_25

2. Adenylate kinase (CYTK2_1)
   CTP + DCMP <-> CDP + DCDP  (cytosol)

3. Sulfate adenylyltransferase (SADT), EC 2.7.7.4
   ATP + H+ + Sulfate -> Adenosine 5'-phosphosulfate + Diphosphate  (cytosol)
   Genes: NZ_JAHOKL010000001_1_162 and NZ_JAHOKL010000001_1_163

Genes: NZ_JAHOKL010000009_1_25, NZ_JAHOKL010000001_1_162, NZ_JAHOKL010000001_1_163